Valine, leucine and isoleucine biosynthesis in Anaeromyxobacter dehalogenans 2CP-1
Subsystem of KBase model GCF_000022145.1, a genome-scale metabolic model of Anaeromyxobacter dehalogenans 2CP-1. It holds 8 reactions and 7 genes.
The model file names no subsystems; reactions are grouped by the subsystem or pathway that their identifiers have in BiGG, VMH, KEGG or MetaCyc, so a group may be only a fragment of its pathway.

1. acetyl-CoA:3-methyl-2-oxobutanoate C-acetyltransferase (thioester-hydrolysing, carboxymethyl-forming) (rxn00902_c0), EC 2.3.3.13, 4.1.3.12
   H2O + Acetyl-CoA + 3-Methyl-2-oxobutanoate -> CoA + H+ + 2-Isopropylmalate  (cytosol)
   Genes: A2CP1_RS09955 and A2CP1_RS16295

2. 2-Isopropylmalate hydro-lyase (rxn02789_c0), EC 4.2.1.33
   2-Isopropylmalate <-> H2O + 2-Isopropylmaleate  (cytosol)
   Genes: A2CP1_RS09965 or A2CP1_RS09960 or (A2CP1_RS09965 and A2CP1_RS09960)

3. 3-Isopropylmalate hydro-lyase (rxn02811_c0), EC 4.2.1.33
   3-Isopropylmalate <-> H2O + 2-Isopropylmaleate  (cytosol)
   Genes: A2CP1_RS09965 or A2CP1_RS09960 or (A2CP1_RS09965 and A2CP1_RS09960)

4. (S)-2-Aceto-2-hydroxybutanoate:NADP+ oxidoreductase (isomerizing) (rxn03436_c0), EC 1.1.1.86, 5.4.99.3
   2-Aceto-2-hydroxybutanoate <-> (R)-3-Hydroxy-3-methyl-2-oxopentanoate  (cytosol)
   Genes: A2CP1_RS09980

5. (R)-2,3-Dihydroxy-3-methylpentanoate:NADP+ oxidoreductase (isomerizing) (rxn03435_c0), EC 1.1.1.86
   NADP + 2,3-Dihydroxy-3-methylvalerate <-> NADPH + H+ + (R)-3-Hydroxy-3-methyl-2-oxopentanoate  (cytosol)
   Genes: A2CP1_RS09980

6. 3-Isopropylmalate:NAD+ oxidoreductase (rxn03062_c0), EC 1.1.1.85
   NAD + 3-Isopropylmalate <-> NADH + H+ + 2-isopropyl-3-oxosuccinate  (cytosol)
   Genes: A2CP1_RS09470

7. (R)-2,3-Dihydroxy-3-methylpentanoate hydro-lyase (rxn03437_c0), EC 4.2.1.9
   2,3-Dihydroxy-3-methylvalerate -> H2O + 3MOP  (cytosol)
   Genes: A2CP1_RS21460

8. (R)-2,3-Dihydroxy-3-methylbutanoate:NADP+ oxidoreductase (isomerizing) (rxn03068_c0), EC 1.1.1.86
   NADP + 2,3-Dihydroxy-isovalerate <-> NADPH + H+ + 2-Oxo-3-hydroxyisovalerate  (cytosol)
   Genes: A2CP1_RS09980